Phospholipid Biosynthesis CL(10:0/18:1(9Z)/10:0/18:1(9Z)) (SMP0560256)

Organism: Neisseria cinerea ATCC 14685
Category: Metabolite Pathway / Metabolic
Propagated by homology from SMP0001771

Summary:
Phospholipids are membrane components in E. coli. The major phospholipids of E. coli are phosphatidylethanolamine, phosphatidylglycerol, and cardiolipin. All phospholipids contain sn-glycerol-3-phosphate esterified with fatty acids at the sn-1 and sn-2 positions. The reaction starts from a glycerone phosphate (dihydroxyacetone phosphate) produced in glycolysis. The glycerone phosphate is transformed into an sn-glycerol 3-phosphate (glycerol 3 phosphate) by NADPH-driven glycerol-3-phosphate dehydrogenase. sn-Glycerol 3-phosphate is transformed to a 1-acyl-sn-glycerol 3-phosphate (lysophosphatidic acid). This can be achieved by an sn-glycerol-3-phosphate acyltransferase that interacts either with a long-chain acyl-CoA or with an acyl-[acp]. The 1-acyl-sn-glycerol 3-phosphate is transformed into a 1,2-diacyl-sn-glycerol 3-phosphate (phosphatidic acid) through a 1-acylglycerol-3-phosphate O-acyltransferase. This compound is then converted into a CPD-diacylglycerol through a CTP phosphatidate cytididyltransferase. CPD-diacylglycerol can be transformed either into an L-1-phosphatidylserine or an L-1-phosphatidylglycerol-phosphate through a phosphatidylserine synthase or a phosphatidylglycerophosphate synthase, respectively. The L-1-phosphatidylserine transforms into L-1-phosphatidylethanolamine through a phosphatidylserine decarboxylase. On the other hand, L-1-phosphatidylglycerol-phosphate gets transformed into an L-1-phosphatidyl-glycerol through a phosphatidylglycerophosphatase. These 2 products combine to produce a cardiolipin and an ethanolamine. The L-1 phosphatidyl-glycerol can also interact with cardiolipin synthase resulting in a glycerol and a cardiolipin.